# Arginine biosynthesis - Dehalococcoides mccartyi CG1
KEGG pathway dmx00220
Organism: Dehalococcoides mccartyi CG1 (Prokaryotes > Bacteria > Chloroflexota > Dehalococcoides)
Derived from the reference map by orthology, which does not show that the pathway is active here.
Class: Metabolism > Amino acid metabolism

Ornithine biosynthesis, glutamate => ornithine (module M00028, complete in this genome)
(1) L-Glutamate => N-Acetyl-L-glutamate. Acetyl-CoA + L-Glutamate <=> CoA + N-Acetyl-L-glutamate (R00259, EC 2.3.1.1). Catalysed by amino-acid N-acetyltransferase: X792_02205; glutamate N-acetyltransferase / amino-acid N-acetyltransferase: X792_05840.
(2) N-Acetyl-L-glutamate => N-Acetyl-L-glutamate 5-phosphate. ATP + N-Acetyl-L-glutamate <=> ADP + N-Acetyl-L-glutamate 5-phosphate (R02649, EC 2.7.2.8). Catalysed by acetylglutamate kinase: X792_05845.
(3) N-Acetyl-L-glutamate 5-phosphate => N-Acetyl-L-glutamate 5-semialdehyde. N-Acetyl-L-glutamate 5-semialdehyde + Orthophosphate + NADP+ <=> N-Acetyl-L-glutamate 5-phosphate + NADPH + H+ (R03443, EC 1.2.1.38). Catalysed by N-acetyl-gamma-glutamyl-phosphate reductase: argC (X792_08140).
(4) N-Acetyl-L-glutamate 5-semialdehyde => N-Acetylornithine. N-Acetylornithine + 2-Oxoglutarate <=> N-Acetyl-L-glutamate 5-semialdehyde + L-Glutamate (R02283, EC 2.6.1.11). Catalysed by acetylornithine/N-succinyldiaminopimelate aminotransferase: X792_05850.
(5) N-Acetylornithine <=> L-Ornithine. N-Acetylornithine + L-Glutamate <=> L-Ornithine + N-Acetyl-L-glutamate (R02282, EC 2.3.1.35). Catalysed by glutamate N-acetyltransferase / amino-acid N-acetyltransferase: X792_05840.

Arginine biosynthesis, ornithine => arginine (module M00844, complete in this genome)
(1) Carbamoyl phosphate + L-Ornithine => L-Citrulline. Carbamoyl phosphate + L-Ornithine <=> Orthophosphate + L-Citrulline (R01398, EC 2.1.3.3). Catalysed by ornithine carbamoyltransferase: X792_06535.
(2) L-Citrulline + L-Aspartate => N-(L-Arginino)succinate. ATP + L-Citrulline + L-Aspartate <=> AMP + Diphosphate + N-(L-Arginino)succinate (R01954, EC 6.3.4.5). Catalysed by argininosuccinate synthase: X792_05860.
(3) N-(L-Arginino)succinate => L-Arginine + Fumarate. N-(L-Arginino)succinate <=> Fumarate + L-Arginine (R01086, EC 4.3.2.1). Catalysed by argininosuccinate lyase: X792_05865.

Ornithine-ammonia cycle (module M00978, partly present)
(1) Ammonia => L-Glutamine. ATP + L-Glutamate + Ammonia <=> ADP + Orthophosphate + L-Glutamine (R00253, EC 6.3.1.2). Catalysed by glutamine synthetase: X792_05265, X792_07300, X792_07450.
(2) L-Glutamine => Carbamoyl phosphate. 2 ATP + L-Glutamine + HCO3- + H2O <=> 2 ADP + Orthophosphate + L-Glutamate + Carbamoyl phosphate (R00575, EC 6.3.5.5). Catalysed by carbamoyl-phosphate synthase large subunit: X792_05515; carbamoyl-phosphate synthase small subunit: X792_05510.
(3) Carbamoyl phosphate => L-Citrulline. Reaction R01398 (X792_06535), as in step 1 of module M00844.
(4) L-Citrulline => N-(L-Arginino)succinate. Reaction R01954 (X792_05860), as in step 2 of module M00844.
(5) N-(L-Arginino)succinate => L-Arginine. Reaction R01086 (X792_05865), as in step 3 of module M00844.
(6) L-Arginine => CO2 + Ammonia. Reaction R13308. No gene is listed for this step.

Further reactions
  L-Glutamine => Ammonia. L-Glutamine + H2O <=> L-Glutamate + Ammonia (R00256, EC 3.5.1.2, 6.3.5.5). Catalysed by carbamoyl-phosphate synthase large subunit: X792_05515; carbamoyl-phosphate synthase small subunit: X792_05510; phosphoribosylformylglycinamidine synthase subunit PurQ / glutaminase: X792_01815.

Modules complete in this genome
  Ornithine biosynthesis, glutamate => ornithine (M00028)
  Arginine biosynthesis, ornithine => arginine (M00844)
